SRR9220580.asm1 (Gibbons-Lab/2021_microbiome_course_data): Polyprenyl Metabolism
Organism: an organism or community that the file does not name
6 reactions and 4 genes.
The model file names no subsystems; reactions are grouped by the subsystem or pathway that their identifiers have in BiGG, VMH, KEGG or MetaCyc, so a group may be only a fragment of its pathway.

reaction | equation | compartment | EC | gene rule | PMID
HMEDS | 2-C-methyl-D-erythritol 2,4-cyclodiphosphate + 2 Reduced ferredoxin => 2 Oxidized ferredoxin + H2O + Hmbpp c | cytosol | - | k141_74_73 | -
HMEDR | 2 H+ + Hmbpp c + NADH => H2O + Isopentenyl diphosphate + NAD+ | cytosol | - | k141_360_160 | -
Decaprenyl synthase | Farnesyl diphosphate + 7 Isopentenyl diphosphate => All trans Decaprenyl diphosphate + 7 Diphosphate | cytosol | 2.5.1.91 | k141_21_297 or k141_360_21 | -
Undecaprenyl-diphosphate synthase | All trans Decaprenyl diphosphate + Isopentenyl diphosphate + H+ => Diphosphate + Undecaprenyl diphosphate | cytosol | - | k141_360_21 | -
IPDPUDCT | Geranylgeranyl diphosphate + 7 Isopentenyl diphosphate + H+ => 7 Diphosphate + Undecaprenyl diphosphate | cytosol | - | k141_360_21 | -
2C-methyl-D-erythritol 2,4 cyclodiphosphate dehydratase | 2-C-methyl-D-erythritol 2,4-cyclodiphosphate + H+ => 1-hydroxy-2-methyl-2-(E)-butenyl 4-diphosphate + H2O | cytosol | - | k141_74_73 | -

Genes: k141_21_297, k141_360_21, k141_360_160, k141_74_73